Path2Models BMID000000140909: Fatty acid elongation
Organism: Pseudomonas aeruginosa (strain ATCC 15692 / PAO1 / 1C / PRS 101 / LMG 12228)
25 reactions and 27 genes.
The model assigns no subsystems; reactions are grouped by the KEGG pathway of their KEGG reaction, so a group may be only a fragment of its pathway. Arrows are two-way because the pipeline did not curate directions.

1. butanoyl-CoA:acetyl-CoA C-butanoyltransferase (MNXR343_i), EC 2.3.1.155, 2.3.1.16, 2.3.1.9
   CoA + 3-oxohexanoyl-CoA <-> acetyl-CoA(4-) + butanoyl-CoA  (intracellular)
   Genes: PA1736 or atoB [PA2001] or PA2553 or PA3589 or PA3925 or PA4785 or PA2940 or foaB [PA3013] or PA3454

2. Hexanoyl-CoA:acetyl-CoA C-acyltransferase (MNXR344_i), EC 2.3.1.155, 2.3.1.16, 2.3.1.9
   CoA + 3-oxooctanoyl-CoA <-> acetyl-CoA(4-) + hexanoyl-CoA  (intracellular)
   Genes: PA2940 or foaB [PA3013] or PA3454

3. Octanoyl-CoA:acetyl-CoA C-acyltransferase (MNXR345_i), EC 2.3.1.155, 2.3.1.16, 2.3.1.9
   CoA + 3-oxodecanoyl-CoA <-> acetyl-CoA(4-) + octanoyl-CoA(4-)  (intracellular)
   Genes: PA2940 or foaB [PA3013] or PA3454

4. Decanoyl-CoA:acetyl-CoA C-acyltransferase (MNXR346_i), EC 2.3.1.155, 2.3.1.16, 2.3.1.9
   CoA + 3-oxolauroyl-CoA <-> acetyl-CoA(4-) + decanoyl-CoA  (intracellular)
   Genes: PA2940 or foaB [PA3013] or PA3454

5. Lauroyl-CoA:acetyl-CoA C-acyltransferase (MNXR347_i), EC 2.3.1.155, 2.3.1.16, 2.3.1.9
   CoA + 3-oxotetradecanoyl-CoA <-> acetyl-CoA(4-) + lauroyl-CoA(4-)  (intracellular)
   Genes: PA2940 or foaB [PA3013] or PA3454

6. myristoyl-CoA:acetylCoA C-myristoyltransferase (MNXR348_i), EC 2.3.1.155, 2.3.1.16, 2.3.1.9
   CoA + 3-oxopalmitoyl-CoA(4-) <-> acetyl-CoA(4-) + myristoyl-CoA(4-)  (intracellular)
   Genes: PA2940 or foaB [PA3013] or PA3454

7. trans-Tetradec-2-enoyl-CoA reductase (MNXR15513_i), EC 1.3.1.38, 1.3.1.8
   H(+) + NADPH + trans-tetradec-2-enoyl-CoA <-> myristoyl-CoA(4-) + NADP(+)  (intracellular)
   Genes: PA0879 or PA1187 or PA1535 or PA2550 or PA2815 or PA4435 or PA4994

8. hexadecanoyl-CoA:NADP+ trans-2-oxidoreductase (MNXR14765_i), EC 1.3.1.38, 1.3.1.8
   H(+) + (E)-hexadec-2-enoyl-CoA + NADPH <-> NADP(+) + palmitoyl-CoA  (intracellular)
   Genes: PA0879 or PA1187 or PA1535 or PA2550 or PA2815 or PA4435 or PA4994

9. trans-Dodec-2-enoyl-CoA reductase (MNXR15466_i), EC 1.3.1.38, 1.3.1.8
   H(+) + NADPH + trans-dodec-2-enoyl-CoA(4-) <-> lauroyl-CoA(4-) + NADP(+)  (intracellular)
   Genes: PA0879 or PA1187 or PA1535 or PA2550 or PA2815 or PA4435 or PA4994

10. trans-Dec-2-enoyl-CoA reductase (MNXR15771_i), EC 1.3.1.38, 1.3.1.8
   H(+) + trans-dec-2-enoyl-CoA + NADPH <-> decanoyl-CoA + NADP(+)  (intracellular)
   Genes: PA0879 or PA1187 or PA1535 or PA2550 or PA2815 or PA4435 or PA4994

11. trans-Oct-2-enoyl-CoA reductase (MNXR11079_i), EC 1.3.1.38, 1.3.1.8
   H(+) + NADPH + trans-oct-2-enoyl-CoA <-> octanoyl-CoA(4-) + NADP(+)  (intracellular)
   Genes: PA0879 or PA1187 or PA1535 or PA2550 or PA2815 or PA4435 or PA4994

12. trans-Hex-2-enoyl-CoA reductase (MNXR11078_i), EC 1.3.1.38, 1.3.1.8
   H(+) + NADPH + trans-hex-2-enoyl-CoA <-> NADP(+) + hexanoyl-CoA  (intracellular)
   Genes: PA0879 or PA1187 or PA1535 or PA2550 or PA2815 or PA4435 or PA4994 or PA5020

13. Palmitoyl-CoA hydrolase (MNXR1988_i), EC 3.1.2.2, 3.1.2.22
   H2O + palmitoyl-CoA <-> H(+) + palmitate + CoA  (intracellular)
   Genes: PA5371 or tesB [PA3942] or tesA [PA2856] or fadD1 [PA3299] or fadD2 [PA3300]

14. (S)-hydroxyhexanoyl-CoA:NAD+ oxidoreductase (MNXR2901_i), EC 1.1.1.211, 1.1.1.35
   H(+) + NADH(2-) + 3-oxohexanoyl-CoA <-> (S)-3-hydroxyhexanoyl-CoA + NAD(+)  (intracellular)
   Genes: PA1737 or faoA [PA3014]

15. (S)-Hydroxyhexanoyl-CoA hydro-lyase (MNXR1866_i), EC 4.2.1.-, 4.2.1.17, 4.2.1.74
   H2O + trans-hex-2-enoyl-CoA <-> (S)-3-hydroxyhexanoyl-CoA  (intracellular)
   Genes: PA1737 or PA1748 or PA1821 or faoA [PA3014] or PA3426

16. (S)-hydroxyoctanoyl-CoA:NAD+ oxidoreductase (MNXR2902_i), EC 1.1.1.211, 1.1.1.35
   H(+) + NADH(2-) + 3-oxooctanoyl-CoA <-> (S)-3-hydroxyoctanoyl-CoA + NAD(+)  (intracellular)
   Genes: PA1737 or faoA [PA3014]

17. (S)-Hydroxyoctanoyl-CoA hydro-lyase (MNXR1867_i), EC 4.2.1.17, 4.2.1.74
   H2O + trans-oct-2-enoyl-CoA <-> (S)-3-hydroxyoctanoyl-CoA  (intracellular)
   Genes: PA1737 or PA1748 or PA1821 or faoA [PA3014] or PA3426

18. (S)-hydroxydecanoyl-CoA:NAD+ oxidoreductase (MNXR2903_i), EC 1.1.1.211, 1.1.1.35
   H(+) + NADH(2-) + 3-oxodecanoyl-CoA <-> (S)-3-hydroxydecanoyl-CoA + NAD(+)  (intracellular)
   Genes: PA1737 or faoA [PA3014]

19. (S)-Hydroxydecanoyl-CoA hydro-lyase (MNXR1868_i), EC 4.2.1.17, 4.2.1.74
   H2O + trans-dec-2-enoyl-CoA <-> (S)-3-hydroxydecanoyl-CoA  (intracellular)
   Genes: PA1737 or PA1748 or PA1821 or faoA [PA3014] or PA3426

20. (S)-3-hydroxydodecanoyl-CoA:NAD+ oxidoreductase (MNXR2904_i), EC 1.1.1.211, 1.1.1.35
   H(+) + NADH(2-) + 3-oxolauroyl-CoA <-> (S)-3-hydroxylauroyl-CoA + NAD(+)  (intracellular)
   Genes: PA1737 or faoA [PA3014]

21. (S)-3-Hydroxydodecanoyl-CoA hydro-lyase (MNXR1869_i), EC 4.2.1.17, 4.2.1.74
   H2O + trans-dodec-2-enoyl-CoA(4-) <-> (S)-3-hydroxylauroyl-CoA  (intracellular)
   Genes: PA1737 or PA1748 or PA1821 or faoA [PA3014] or PA3426

22. (S)-3-Hydroxytetradecanoyl-CoA:NAD+ oxidoreductase (MNXR2905_i), EC 1.1.1.211, 1.1.1.35
   H(+) + NADH(2-) + 3-oxotetradecanoyl-CoA <-> (S)-3-hydroxytetradecanoyl-CoA + NAD(+)  (intracellular)
   Genes: PA1737 or faoA [PA3014]

23. (S)-3-Hydroxytetradecanoyl-CoA hydro-lyase (MNXR1870_i), EC 4.2.1.17, 4.2.1.74
   H2O + trans-tetradec-2-enoyl-CoA <-> (S)-3-hydroxytetradecanoyl-CoA  (intracellular)
   Genes: PA1737 or PA1748 or PA1821 or faoA [PA3014] or PA3426

24. (S)-3-Hydroxyhexadecanoyl-CoA:NAD+ oxidoreductase (MNXR2906_i), EC 1.1.1.211, 1.1.1.35
   H(+) + NADH(2-) + 3-oxopalmitoyl-CoA(4-) <-> NAD(+) + (S)-3-hydroxypalmitoyl-CoA  (intracellular)
   Genes: PA1737 or faoA [PA3014]

25. (S)-3-Hydroxyhexadecanoyl-CoA hydro-lyase (MNXR1871_i), EC 4.2.1.17, 4.2.1.74
   H2O + (E)-hexadec-2-enoyl-CoA <-> (S)-3-hydroxypalmitoyl-CoA  (intracellular)
   Genes: PA1737 or PA1748 or PA1821 or faoA [PA3014] or PA3426